AGORA2 Helicobacter pylori PeCan18: Purine catabolism
Organism: Helicobacter pylori PeCan18
10 reactions and 12 genes.
Reactions are grouped by the subsystem they have in other AGORA2 strains.

1. 5-Hydroxyisourate amidohydrolase (5HISAH)
   5-Hydroxyisourate + Water <-> 5-Hydroxy-2-oxo-4-ureido-2,5-dihydro-1H-imidazole-5-carboxylate + proton  (cytoplasm)
   Genes: WP_000406770.1 or HPPC18_RS01335 or WP_000924876.1 or HPPC18_RS02780

2. Purine nucleoside:orthophosphate ribosyltransferase (PNSDOPRT)
   Nebularine + hydrogenphosphate <-> Purine + alpha-D-Ribose 1-phosphate  (cytoplasm)
   Genes: WP_000725458.1 or WP_000187728.1 or WP_014662438.1

3. Purine-Nucleoside Phosphorylase (Guanosine) (PUNP3), EC 2.4.2.1, 2.4.2.15
   Guanosine + hydrogenphosphate <-> Guanine + alpha-D-Ribose 1-phosphate  (cytoplasm)
   Genes: HPPC18_RS05790 or WP_000187728.1 or WP_014662438.1 or WP_000725458.1 or WP_000405969.1

4. Purine-Nucleoside Phosphorylase (Deoxyguanosine) (PUNP4), EC 2.4.2.1, 2.4.2.4
   Deoxyguanosine + hydrogenphosphate <-> 2-Deoxy-D-ribose 1-phosphate + Guanine  (cytoplasm)
   Genes: HPPC18_RS05790 or WP_000725458.1 or WP_000187728.1 or WP_014662438.1

5. Purine-Nucleoside Phosphorylase (Deoxyadenosine) (PUNP2), EC 2.4.2.1
   2-deoxyadenosine + hydrogenphosphate <-> 2-Deoxy-D-ribose 1-phosphate + Adenine  (cytoplasm)
   Genes: HPPC18_RS05790 or WP_000187728.1 or WP_014662438.1 or WP_000725458.1

6. Purine-Nucleoside Phosphorylase (Deoxyinosine) (PUNP6), EC 2.4.2.1, 2.4.2.4
   Deoxyinosine + hydrogenphosphate <-> 2-Deoxy-D-ribose 1-phosphate + Hypoxanthine  (cytoplasm)
   Genes: HPPC18_RS05790 or WP_000725458.1 or WP_000187728.1 or WP_014662438.1

7. Purine-Nucleoside Phosphorylase (Inosine) (PUNP5), EC 2.4.2.1, 2.4.2.15
   Inosine + hydrogenphosphate <-> Hypoxanthine + alpha-D-Ribose 1-phosphate  (cytoplasm)
   Genes: HPPC18_RS05790 or WP_000187728.1 or WP_014662438.1 or WP_000725458.1 or WP_000405969.1

8. 5-Ureido-4-imidazole carboxylate hydrolase (UICH)
   5-Ureido-4-imidazole carboxylate + Water + 2 proton <-> 4-Amino-5-imidazolecarboxylic acid + Carbon dioxide + Ammonium  (cytoplasm)
   Genes: HPPC18_RS00255 or WP_000827172.1

9. Ureidoglycine aminohydrolase (URDGLYAH), EC 3.5.3.26
   Water + Ureidoglycine <-> Ammonium + (-)-Ureidoglycolate  (cytoplasm)
   Genes: WP_000827172.1 or HPPC18_RS00255

10. Xanthine phosphoribosyltransferase, reversible (XPPTr), EC 2.4.2.22, 2.4.2.8
   Diphosphate + Xanthosine 5-phosphate <-> 5-Phospho-alpha-D-ribose 1-diphosphate + Xanthine  (cytoplasm)
   Genes: HPPC18_RS03540

Genes: WP_000406770.1, HPPC18_RS01335, WP_000924876.1, HPPC18_RS02780, WP_000725458.1, WP_000187728.1, WP_014662438.1, HPPC18_RS05790, WP_000405969.1, HPPC18_RS00255, WP_000827172.1, HPPC18_RS03540